Pathway: Ubiquinone and other terpenoid-quinone biosynthesis - Selenomonas sp. oral taxon 136
KEGG pathway selo00130
Organism: Selenomonas sp. oral taxon 136 (Prokaryotes > Bacteria > other Bacillota > Selenomonas)
The steps and any description are KEGG's general ones. This genome's genes are matched to them by orthology.
Class: Metabolism > Metabolism of cofactors and vitamins

Ubiquinone (UQ), also called coenzyme Q, and plastoquinone (PQ) are electron carriers in oxidative phosphorylation and photosynthesis, respectively. The quinoid nucleus of ubiquinone is derived from the shikimate pathway; 4-hydroxybenzoate is directly formed from chorismate in bacteria, while it can be formed from either chorismate or tyrosine in yeast. The following biosynthesis of terpenoid moiety involves reactions of prenylation, decarboxylation, and three hydroxylations alternating with three methylations. The order of these reactions are somewhat different between bacteria and yeast. Phylloquinone (vitamin K1), menaquinone (vitamin K2), and tocopherol (vitamin E) are fat-soluble vitamins. Phylloquinone is a compound present in all photosynthetic plants serving as a cofactor for photosystem I-mediated electron transport. Menaquinone is an obligatory component of the electron-transfer pathway in bacteria.

Menaquinone biosynthesis, modified futalosine pathway (module M00931, partly present):
Step 1: Chorismate => 3-[(1-Carboxyvinyl)oxy]benzoate. Chorismate <=> 3-[(1-Carboxyvinyl)oxy]benzoate + H2O (R10666, EC 4.2.1.151). Catalysed by chorismate dehydratase: AXE86_06315.
Step 2: 3-[(1-Carboxyvinyl)oxy]benzoate => 6-Amino-6-deoxyfutalosine. S-Adenosyl-L-methionine + 3-[(1-Carboxyvinyl)oxy]benzoate + H2O <=> 6-Amino-6-deoxyfutalosine + L-Methionine + HCO3- (R10667, EC 2.5.1.120). Catalysed by aminodeoxyfutalosine synthase: AXE86_04795, AXE86_04855.
Step 3: 6-Amino-6-deoxyfutalosine => Dehypoxanthine futalosine. Reaction R10668. No gene is listed for this step.
Step 4: Dehypoxanthine futalosine => Cyclic dehypoxanthine futalosine. Dehypoxanthine futalosine + S-Adenosyl-L-methionine <=> Cyclic dehypoxanthine futalosine + 5'-Deoxyadenosine + L-Methionine (R08588, EC 1.21.98.1). Catalysed by cyclic dehypoxanthinyl futalosine synthase: AXE86_04790.
Step 5: Cyclic dehypoxanthine futalosine => 1,4-Dihydroxy-6-naphthoate. Reaction R08589. No gene is listed for this step.

Further reactions:
4-Hydroxybenzoate + all-trans-Polyprenyl diphosphate => 4-Hydroxy-3-polyprenylbenzoate. all-trans-Polyprenyl diphosphate + 4-Hydroxybenzoate <=> 4-Hydroxy-3-polyprenylbenzoate + Diphosphate (R05000, EC 2.5.1.39). Catalysed by 4-hydroxybenzoate polyprenyltransferase: AXE86_07725.
4-Hydroxy-3-polyprenylbenzoate => 2-Polyprenylphenol. 2-Polyprenylphenol + CO2 <=> 4-Hydroxy-3-polyprenylbenzoate (R04985, EC 4.1.1.98). Catalysed by 4-hydroxy-3-polyprenylbenzoate decarboxylase: AXE86_07720; flavin prenyltransferase: AXE86_03640.
